Arginine and proline metabolism in Enterococcus faecium TX1330
Subsystem of AGORA2 Enterococcus faecium TX1330, a genome-scale metabolic model of Enterococcus faecium TX1330, version 2.01. It holds 10 reactions and 11 genes.

reaction | equation | compartment | EC | gene rule | PMID
ARGDA: Arginine deiminase | L-arginine + H2O → L-citrulline + Ammonium | cytosol | 3.5.3.6 | 525279.3.peg.483 | -
CBMK: Carbamate kinase | ATP + CO2 + Ammonium → ADP + Carbamoyl phosphate + 2 H+ | cytosol | - | 525279.3.peg.481 | -
EHGLAT: L-Erythro-4-Hydroxyglutamate:2-Oxoglutarate Aminotransferase | 2-Oxoglutarate + erythro-4-hydroxy-L-glutamate(1-) → 4-hydroxy-2-oxoglutarate(2-) + L-glutamate | cytosol | 2.6.1.1 | 525279.3.peg.1005 or 525279.3.peg.1136 or 525279.3.peg.624 | -
DDPGA: 2-dehydro-3-deoxy-phosphogluconate aldolase | 4-hydroxy-2-oxoglutarate(2-) ⇌ glyoxylate + Pyruvate | cytosol | 4.1.2.14 | 525279.3.peg.1244 | -
GLU5K: glutamate 5-kinase | ATP + L-glutamate → ADP + L-Glutamate 5-phosphate | cytosol | 2.7.2.11 | 525279.3.2152.peg | -
G5SDr: Glutamate-5-semialdehyde dehydrogenase, reversible | L-Glutamate 5-phosphate + H+ + NADPH ⇌ L-Glutamate 5-semialdehyde + NADP+ + phosphate | cytosol | 1.2.1.41 | 525279.3.2153.peg | -
ORNTAC: ornithine transacetylase | N(2)-acetyl-L-ornithine + L-glutamate ⇌ N-acetyl-L-glutamate(2-) + Ornithine | cytosol | 2.3.1.35 | 525279.3.749_17.peg | -
MTAN: methylthioadenosine nucleosidase | 5-Methylthioadenosine + H2O → 5-Methylthio-D-ribose + Adenine | cytosol | 3.2.2.16 | 525279.3.peg.1021 | -
P5CRyr: L-ProlineNADP+ 5-oxidoreductase | NADP+ + L-proline ⇌ 1-Pyrroline-5-carboxylate + 2 H+ + NADPH | cytosol | 1.5.1.2 | 525279.3.peg.2130 | -
PRO1x: L-ProlineNAD+ 5-Oxidoreductase | NAD+ + L-proline → 1-Pyrroline-5-carboxylate + 2 H+ + NADH | cytosol | 1.5.1.2, 1.5.99.8 | 525279.3.peg.2130 | -

Genes: 525279.3.peg.483, 525279.3.peg.481, 525279.3.peg.1244, 525279.3.peg.1005, 525279.3.peg.1136, 525279.3.peg.624, 525279.3.2153.peg, 525279.3.2152.peg, 525279.3.peg.1021, 525279.3.749_17.peg, 525279.3.peg.2130